One subsystem of Gut microbiome atlas model msp_1040c, a genome-scale metabolic model of Colibacter massiliensis (metagenomic species pangenome msp_1040c): 5 reactions.
The model file names no subsystems; reactions are grouped by the subsystem or pathway that their identifiers have in BiGG, VMH, KEGG or MetaCyc, so a group may be only a fragment of its pathway.

reaction | equation | compartment | EC | gene rule | PMID
Selenomethionine methanethiol-lyase (deaminating) | H2O + Selenomethionine <-> NH3 + 2-Oxobutyrate + Methaneselenol | cytosol | 4.4.1.11 | - | -
Selenocystathionine L-homocysteine-lyase (deaminating) | H2O + Selenocystathionine -> NH3 + Pyruvate + Selenohomocysteine | cytosol | 4.4.1.8 | - | -
Hydrogen selenide:NADP+ oxidoreductase | 3 NADPH + 3 H+ + Selenite -> 3 H2O + 3 NADP + Selenide | cytosol | 1.8.1.- | - | -
ATP:selenide, water phosphotransferase | H2O + ATP + Selenide <-> Phosphate + AMP + 2 H+ + Selenophosphate | cytosol | 2.7.9.3 | - | -
selenocysteine synthase | 2 H+ + Selenophosphate + L-Seryl-tRNA(Sec) <-> Phosphate + L-Selenocysteinyl-tRNA(Sec) | cytosol | 2.9.1.1 | - | -

Subsystem: Selenocompound metabolism